AGORA2 Streptococcus mutans 4SM1: Heme synthesis
Organism: Streptococcus mutans 4SM1
7 reactions and 2 genes.

1. Ferrochelatase, Cytosol
   Fe2+ + Protoporphyrin → 2 H+ + Protoheme  (cytosol)
   Genes: SMU22_RS06015

2. glutamate-1-semialdehyde aminotransferase, EC 5.4.3.8
   L-Glutamate 1-semialdehyde ⇌ 5-Amino-4-oxopentanoate  (cytosol)

3. Porphobilinogen Synthase, EC 4.2.1.24
   2 5-Amino-4-oxopentanoate → 2 H2O + H+ + Porphobilinogen  (cytosol)

4. Hydroxymethylbilane Synthase, EC 2.5.1.61, 4.3.1.8
   H2O + 4 Porphobilinogen → Hydroxymethylbilane + 4 Ammonium  (cytosol)

5. Uroporphyrinogen-Iii Synthase, EC 4.2.1.75
   Hydroxymethylbilane → H2O + Uroporphyrinogen III  (cytosol)

6. Uroporphyrinogen Decarboxylase (Uroporphyrinogen Iii), EC 4.1.1.37
   4 H+ + Uroporphyrinogen III → 4 CO2 + Coproporphyrinogen III  (cytosol)

7. Coproporphyrinogen Oxidase (O2 Required), EC 1.3.3.3
   Coproporphyrinogen III + 2 H+ + O2 → 2 CO2 + 2 H2O + Protoporphyrinogen IX  (cytosol)
   Genes: SMU22_RS00280